One subsystem of filtered-Reactions.tbl (DriesClose/Validation-PaRMMoSaHN), a genome-scale metabolic model of an organism or community that the file does not name: 8 reactions and 5 genes.

1. 4-hydroxybutanoyl-CoA hydro-lyase, EC 4.2.1.120
   4-Hydroxybutyryl-CoA -> H2O + 3-Butenoyl-CoA  (cytosol)
   Genes: NOEMGP_21965
   KEGG R05337; MetaNetX MNXR95008

2. acyl-CoA oxidase (octadecanoyl-CoA), peroxisomal, EC 1.3.3.6
   H+ + O2 + strcoa -> H2O2 + (2E)-Octadecenoyl-CoA  (cytosol)
   Genes: NOEMGP_14465

3. acyl-CoA oxidase (hexadecanoyl-CoA), peroxisomal, EC 1.3.3.6
   O2 + Palmitoyl-CoA -> H2O2 + (2E)-Hexadecenoyl-CoA  (cytosol)
   Genes: NOEMGP_14465

4. acyl-CoA oxidase, EC 1.3.3.6
   O2 + Myristoyl-CoA -> H2O2 + (2E)-Tetradecenoyl-CoA  (cytosol)
   Genes: NOEMGP_14465

5. acyl-CoA oxidase (dodecanoyl-CoA), peroxisomal, EC 1.3.3.6
   O2 + Lauroyl-CoA -> H2O2 + (2E)-Dodecenoyl-CoA  (cytosol)
   Genes: NOEMGP_14465

6. acyl-CoA oxidase (decanoyl-CoA), peroxisomal, EC 1.3.3.6
   O2 + Decanoyl-CoA -> H2O2 + (2E)-Decenoyl-CoA  (cytosol)
   Genes: NOEMGP_14465

7. succinate-semialdehyde:NADP+ oxidoreductase (CoA-acylating), EC 1.2.1.76
   H+ + NADPH + Succinyl-CoA <-> NADP + CoA + 4-Oxobutanoate  (cytosol)
   Genes: NOEMGP_11310 or NOEMGP_12045 or NOEMGP_12995

8. 4-hydroxybutanoyl-CoA dehydratase, EC 4.2.1.120
   4-Hydroxybutyryl-CoA -> H2O + Crotonyl-CoA  (cytosol)
   Genes: NOEMGP_21965

Subsystem: crotonyl-CoA/ethylmalonyl-CoA/hydroxybutyryl-CoA cycle (engineered)